A KEGG organism pathway
Organism: Geobacter sp. SVR (Prokaryotes > Bacteria > Thermodesulfobacteriota > Geobacter) (part 1 of 6)
The steps and any description are KEGG's general ones. This genome's genes are matched to them by orthology.

[Reaction sequence 1]
1. Acetyl-[acyl-carrier protein] + Malonyl-[acyl-carrier protein] <=> Acetoacetyl-[acp]. Acetyl-[acyl-carrier protein] + Malonyl-[acyl-carrier protein] <=> Acetoacetyl-[acp] + CO2 + Acyl-carrier protein (R04355, EC 2.3.1.179). Catalysed by 3-oxoacyl-[acyl-carrier-protein] synthase II: fabF-2 (GSVR_22300), fabF-1 (GSVR_26040).
2. Acetoacetyl-[acp] <=> (3R)-3-Hydroxybutanoyl-[acyl-carrier protein]. (3R)-3-Hydroxybutanoyl-[acyl-carrier protein] + NADP+ <=> Acetoacetyl-[acp] + NADPH + H+ (R04533, EC 1.1.1.100). Catalysed by 3-oxoacyl-[acyl-carrier protein] reductase: GSVR_20710, fabG-2 (GSVR_22320), fabG-1 (GSVR_26050).
3. (3R)-3-Hydroxybutanoyl-[acyl-carrier protein] <=> But-2-enoyl-[acyl-carrier protein]. (3R)-3-Hydroxybutanoyl-[acyl-carrier protein] <=> But-2-enoyl-[acyl-carrier protein] + H2O (R04428, EC 4.2.1.59). Catalysed by 3-hydroxyacyl-[acyl-carrier-protein] dehydratase: fabZ (GSVR_07410), fabZ-1 (GSVR_26020).
4. But-2-enoyl-[acyl-carrier protein] <=> Butyryl-[acp]. Butyryl-[acp] + NAD+ <=> But-2-enoyl-[acyl-carrier protein] + NADH + H+ (R04429, EC 1.3.1.9). Catalysed by enoyl-[acyl-carrier protein] reductase I: fabI (GSVR_35770). Alternatively: Butyryl-[acp] + NADP+ <=> But-2-enoyl-[acyl-carrier protein] + NADPH + H+ (R04430, EC 1.3.1.10). Catalysed by enoyl-[acyl-carrier protein] reductase I: fabI.
5. Butyryl-[acp] + Malonyl-[acyl-carrier protein] <=> 3-Oxohexanoyl-[acp]. Butyryl-[acp] + Malonyl-[acyl-carrier protein] <=> 3-Oxohexanoyl-[acp] + CO2 + Acyl-carrier protein (R04952, EC 2.3.1.179). Catalysed by 3-oxoacyl-[acyl-carrier-protein] synthase II: fabF-2, fabF-1.
6. 3-Oxohexanoyl-[acp] <=> (3R)-3-Hydroxyhexanoyl-[acyl-carrier protein]. (3R)-3-Hydroxyhexanoyl-[acyl-carrier protein] + NADP+ <=> 3-Oxohexanoyl-[acp] + NADPH + H+ (R04953, EC 1.1.1.100). Catalysed by 3-oxoacyl-[acyl-carrier protein] reductase: GSVR_20710, fabG-2, fabG-1.
7. (3R)-3-Hydroxyhexanoyl-[acyl-carrier protein] <=> trans-Hex-2-enoyl-[acp]. (3R)-3-Hydroxyhexanoyl-[acyl-carrier protein] <=> trans-Hex-2-enoyl-[acp] + H2O (R04954, EC 4.2.1.59). Catalysed by 3-hydroxyacyl-[acyl-carrier-protein] dehydratase: fabZ, fabZ-1.
8. trans-Hex-2-enoyl-[acp] <=> Hexanoyl-[acp]. Hexanoyl-[acp] + NAD+ <=> trans-Hex-2-enoyl-[acp] + NADH + H+ (R04955, EC 1.3.1.9). Catalysed by enoyl-[acyl-carrier protein] reductase I: fabI. Alternatively: Hexanoyl-[acp] + NADP+ <=> trans-Hex-2-enoyl-[acp] + NADPH + H+ (R04956, EC 1.3.1.10). Catalysed by enoyl-[acyl-carrier protein] reductase I: fabI.
9. Hexanoyl-[acp] + Malonyl-[acyl-carrier protein] <=> 3-Oxooctanoyl-[acp]. Hexanoyl-[acp] + Malonyl-[acyl-carrier protein] <=> 3-Oxooctanoyl-[acp] + CO2 + Acyl-carrier protein (R04957, EC 2.3.1.179). Catalysed by 3-oxoacyl-[acyl-carrier-protein] synthase II: fabF-2, fabF-1.
10. 3-Oxooctanoyl-[acp] <=> (3R)-3-Hydroxyoctanoyl-[acyl-carrier protein]. (3R)-3-Hydroxyoctanoyl-[acyl-carrier protein] + NADP+ <=> 3-Oxooctanoyl-[acp] + NADPH + H+ (R04536, EC 1.1.1.100). Catalysed by 3-oxoacyl-[acyl-carrier protein] reductase: GSVR_20710, fabG-2, fabG-1.
11. (3R)-3-Hydroxyoctanoyl-[acyl-carrier protein] <=> trans-Oct-2-enoyl-[acp]. (3R)-3-Hydroxyoctanoyl-[acyl-carrier protein] <=> trans-Oct-2-enoyl-[acp] + H2O (R04537, EC 4.2.1.59). Catalysed by 3-hydroxyacyl-[acyl-carrier-protein] dehydratase: fabZ, fabZ-1.
12. trans-Oct-2-enoyl-[acp] <=> Octanoyl-[acp]. Octanoyl-[acp] + NAD+ <=> trans-Oct-2-enoyl-[acp] + NADH + H+ (R04958, EC 1.3.1.9). Catalysed by enoyl-[acyl-carrier protein] reductase I: fabI. Alternatively: Octanoyl-[acp] + NADP+ <=> trans-Oct-2-enoyl-[acp] + NADPH + H+ (R04959, EC 1.3.1.10). Catalysed by enoyl-[acyl-carrier protein] reductase I: fabI.
13. Octanoyl-[acp] + Malonyl-[acyl-carrier protein] <=> 3-Oxodecanoyl-[acp]. Octanoyl-[acp] + Malonyl-[acyl-carrier protein] <=> 3-Oxodecanoyl-[acp] + CO2 + Acyl-carrier protein (R04960, EC 2.3.1.179). Catalysed by 3-oxoacyl-[acyl-carrier-protein] synthase II: fabF-2, fabF-1.
14. 3-Oxodecanoyl-[acp] <=> (3R)-3-Hydroxydecanoyl-[acyl-carrier protein]. (3R)-3-Hydroxydecanoyl-[acyl-carrier protein] + NADP+ <=> 3-Oxodecanoyl-[acp] + NADPH (R04534, EC 1.1.1.100). Catalysed by 3-oxoacyl-[acyl-carrier protein] reductase: GSVR_20710, fabG-2, fabG-1.
15. (3R)-3-Hydroxydecanoyl-[acyl-carrier protein] <=> trans-Dec-2-enoyl-[acp]. (3R)-3-Hydroxydecanoyl-[acyl-carrier protein] <=> trans-Dec-2-enoyl-[acp] + H2O (R04535, EC 4.2.1.59). Catalysed by 3-hydroxyacyl-[acyl-carrier-protein] dehydratase: fabZ, fabZ-1.
16. trans-Dec-2-enoyl-[acp] <=> Decanoyl-[acp]. Decanoyl-[acp] + NAD+ <=> trans-Dec-2-enoyl-[acp] + NADH + H+ (R04961, EC 1.3.1.9). Catalysed by enoyl-[acyl-carrier protein] reductase I: fabI. Alternatively: Decanoyl-[acp] + NADP+ <=> trans-Dec-2-enoyl-[acp] + NADPH + H+ (R04962, EC 1.3.1.10). Catalysed by enoyl-[acyl-carrier protein] reductase I: fabI.
17. Decanoyl-[acp] + Malonyl-[acyl-carrier protein] <=> 3-Oxododecanoyl-[acp]. Decanoyl-[acp] + Malonyl-[acyl-carrier protein] <=> 3-Oxododecanoyl-[acp] + CO2 + Acyl-carrier protein (R04963, EC 2.3.1.179). Catalysed by 3-oxoacyl-[acyl-carrier-protein] synthase II: fabF-2, fabF-1.
18. 3-Oxododecanoyl-[acp] <=> (3R)-3-Hydroxydodecanoyl-[acyl-carrier protein]. (3R)-3-Hydroxydodecanoyl-[acyl-carrier protein] + NADP+ <=> 3-Oxododecanoyl-[acp] + NADPH + H+ (R04964, EC 1.1.1.100). Catalysed by 3-oxoacyl-[acyl-carrier protein] reductase: GSVR_20710, fabG-2, fabG-1.
19. (3R)-3-Hydroxydodecanoyl-[acyl-carrier protein] <=> trans-Dodec-2-enoyl-[acp]. (3R)-3-Hydroxydodecanoyl-[acyl-carrier protein] <=> trans-Dodec-2-enoyl-[acp] + H2O (R04965, EC 4.2.1.59). Catalysed by 3-hydroxyacyl-[acyl-carrier-protein] dehydratase: fabZ, fabZ-1.
20. trans-Dodec-2-enoyl-[acp] <=> Dodecanoyl-[acyl-carrier protein]. Dodecanoyl-[acyl-carrier protein] + NAD+ <=> trans-Dodec-2-enoyl-[acp] + NADH + H+ (R04724, EC 1.3.1.9). Catalysed by enoyl-[acyl-carrier protein] reductase I: fabI. Alternatively: Dodecanoyl-[acyl-carrier protein] + NADP+ <=> trans-Dodec-2-enoyl-[acp] + NADPH + H+ (R04725, EC 1.3.1.10). Catalysed by enoyl-[acyl-carrier protein] reductase I: fabI.
21. Dodecanoyl-[acyl-carrier protein] + Malonyl-[acyl-carrier protein] <=> 3-Oxotetradecanoyl-[acp]. Dodecanoyl-[acyl-carrier protein] + Malonyl-[acyl-carrier protein] <=> 3-Oxotetradecanoyl-[acp] + CO2 + Acyl-carrier protein (R04726, EC 2.3.1.179). Catalysed by 3-oxoacyl-[acyl-carrier-protein] synthase II: fabF-2, fabF-1.
22. 3-Oxotetradecanoyl-[acp] <=> (3R)-3-Hydroxytetradecanoyl-[acyl-carrier protein]. (3R)-3-Hydroxytetradecanoyl-[acyl-carrier protein] + NADP+ <=> 3-Oxotetradecanoyl-[acp] + NADPH + H+ (R04566, EC 1.1.1.100). Catalysed by 3-oxoacyl-[acyl-carrier protein] reductase: GSVR_20710, fabG-2, fabG-1.
23. (3R)-3-Hydroxytetradecanoyl-[acyl-carrier protein] <=> trans-Tetradec-2-enoyl-[acp]. (3R)-3-Hydroxytetradecanoyl-[acyl-carrier protein] <=> trans-Tetradec-2-enoyl-[acp] + H2O (R04568, EC 4.2.1.59). Catalysed by 3-hydroxyacyl-[acyl-carrier-protein] dehydratase: fabZ, fabZ-1.
24. trans-Tetradec-2-enoyl-[acp] <=> Tetradecanoyl-[acp]. Tetradecanoyl-[acp] + NAD+ <=> trans-Tetradec-2-enoyl-[acp] + NADH + H+ (R04966, EC 1.3.1.9). Catalysed by enoyl-[acyl-carrier protein] reductase I: fabI. Alternatively: Tetradecanoyl-[acp] + NADP+ <=> trans-Tetradec-2-enoyl-[acp] + NADPH + H+ (R04967, EC 1.3.1.10). Catalysed by enoyl-[acyl-carrier protein] reductase I: fabI.
25. Tetradecanoyl-[acp] + Malonyl-[acyl-carrier protein] <=> 3-Oxohexadecanoyl-[acp]. Tetradecanoyl-[acp] + Malonyl-[acyl-carrier protein] <=> 3-Oxohexadecanoyl-[acp] + CO2 + Acyl-carrier protein (R04968, EC 2.3.1.179). Catalysed by 3-oxoacyl-[acyl-carrier-protein] synthase II: fabF-2, fabF-1.
26. 3-Oxohexadecanoyl-[acp] <=> (3R)-3-Hydroxypalmitoyl-[acyl-carrier protein]. (3R)-3-Hydroxypalmitoyl-[acyl-carrier protein] + NADP+ <=> 3-Oxohexadecanoyl-[acp] + NADPH + H+ (R04543, EC 1.1.1.100). Catalysed by 3-oxoacyl-[acyl-carrier protein] reductase: GSVR_20710, fabG-2, fabG-1.
27. (3R)-3-Hydroxypalmitoyl-[acyl-carrier protein] <=> trans-Hexadec-2-enoyl-[acp]. (3R)-3-Hydroxypalmitoyl-[acyl-carrier protein] <=> trans-Hexadec-2-enoyl-[acp] + H2O (R04544, EC 4.2.1.59). Catalysed by 3-hydroxyacyl-[acyl-carrier-protein] dehydratase: fabZ, fabZ-1.
28. trans-Hexadec-2-enoyl-[acp] <=> Hexadecanoyl-[acp]. Hexadecanoyl-[acp] + NAD+ <=> trans-Hexadec-2-enoyl-[acp] + NADH + H+ (R04969, EC 1.3.1.9). Catalysed by enoyl-[acyl-carrier protein] reductase I: fabI. Alternatively: Hexadecanoyl-[acp] + NADP+ <=> trans-Hexadec-2-enoyl-[acp] + NADPH + H+ (R04970, EC 1.3.1.10). Catalysed by enoyl-[acyl-carrier protein] reductase I: fabI.

[Reaction sequence 2]
1. Acetyl-CoA + Oxaloacetate <=> Citrate. Citrate + CoA <=> Acetyl-CoA + H2O + Oxaloacetate (R00351, EC 2.3.3.1). Catalysed by citrate synthase: gltA (GSVR_26930).
2. Citrate <=> Isocitrate. Citrate <=> cis-Aconitate + H2O (R01325, EC 4.2.1.3). Catalysed by aconitate hydratase 2 / 2-methylisocitrate dehydratase: acnB (GSVR_22850). Then: Isocitrate <=> cis-Aconitate + H2O (R01900, EC 4.2.1.3). Catalysed by aconitate hydratase 2 / 2-methylisocitrate dehydratase: acnB. Alternatively: Citrate <=> Isocitrate (R01324, EC 4.2.1.3). Catalysed by aconitate hydratase 2 / 2-methylisocitrate dehydratase: acnB.
3. Isocitrate <=> 2-Oxoglutarate. Isocitrate + NADP+ <=> Oxalosuccinate + NADPH + H+ (R01899, EC 1.1.1.42). Catalysed by isocitrate dehydrogenase: icd_1 (GSVR_20080), icd_2 (GSVR_20090). Then: Oxalosuccinate <=> 2-Oxoglutarate + CO2 (R00268, EC 1.1.1.42). Catalysed by isocitrate dehydrogenase: icd_1, icd_2. Alternatively: Isocitrate + NADP+ <=> 2-Oxoglutarate + CO2 + NADPH + H+ (R00267, EC 1.1.1.42). Catalysed by isocitrate dehydrogenase: icd_1, icd_2.
4. 2-Oxoglutarate + Enzyme N6-(lipoyl)lysine => [Dihydrolipoyllysine-residue succinyltransferase] S-succinyldihydrolipoyllysine. 2-Oxoglutarate + Thiamin diphosphate <=> 3-Carboxy-1-hydroxypropyl-ThPP + CO2 (R00621, EC 1.2.4.2). Catalysed by 2-oxoglutarate dehydrogenase E1 component: sucA (GSVR_17470). Then: 3-Carboxy-1-hydroxypropyl-ThPP + Enzyme N6-(lipoyl)lysine <=> [Dihydrolipoyllysine-residue succinyltransferase] S-succinyldihydrolipoyllysine + Thiamin diphosphate (R03316, EC 1.2.4.2). Catalysed by 2-oxoglutarate dehydrogenase E1 component: sucA. Alternatively: 2-Oxoglutarate + Enzyme N6-(lipoyl)lysine <=> [Dihydrolipoyllysine-residue succinyltransferase] S-succinyldihydrolipoyllysine + CO2 (R01700, EC 1.2.4.2). Catalysed by 2-oxoglutarate dehydrogenase E1 component: sucA.
5. [Dihydrolipoyllysine-residue succinyltransferase] S-succinyldihydrolipoyllysine => Succinyl-CoA + Enzyme N6-(dihydrolipoyl)lysine. Succinyl-CoA + Enzyme N6-(dihydrolipoyl)lysine <=> CoA + [Dihydrolipoyllysine-residue succinyltransferase] S-succinyldihydrolipoyllysine (R02570, EC 2.3.1.61). Catalysed by 2-oxoglutarate dehydrogenase E2 component (dihydrolipoamide succinyltransferase): sucB (GSVR_25750).
6. Enzyme N6-(dihydrolipoyl)lysine <=> Enzyme N6-(lipoyl)lysine. Enzyme N6-(dihydrolipoyl)lysine + NAD+ <=> Enzyme N6-(lipoyl)lysine + NADH + H+ (R07618, EC 1.8.1.4). Catalysed by dihydrolipoyl dehydrogenase: lpdA-1 (GSVR_18120).
- Alternative to steps 4-5: 2-Oxoglutarate <=> Succinyl-CoA. 2 Reduced ferredoxin + Succinyl-CoA + CO2 + 2 H+ <=> 2 Oxidized ferredoxin + 2-Oxoglutarate + CoA (R01197, EC 1.2.7.11, 1.2.7.3). Catalysed by 2-oxoglutarate/2-oxoacid ferredoxin oxidoreductase subunit alpha: vorA (GSVR_17440), korA (GSVR_20120); 2-oxoglutarate/2-oxoacid ferredoxin oxidoreductase subunit beta: vorB (GSVR_17450), korB (GSVR_20130); 2-oxoglutarate ferredoxin oxidoreductase subunit delta: vorD (GSVR_17430), korD (GSVR_20110); 2-oxoglutarate ferredoxin oxidoreductase subunit gamma: vorC (GSVR_17460), korC (GSVR_20140).
7. Succinyl-CoA <=> Succinate. ATP + Succinate + CoA <=> ADP + Orthophosphate + Succinyl-CoA (R00405, EC 6.2.1.5). Catalysed by succinyl-CoA synthetase alpha subunit: sucD_1 (GSVR_30060), sucD_2 (GSVR_30090), GSVR_41970; succinyl-CoA synthetase beta subunit: sucC_1 (GSVR_30070), sucC_2 (GSVR_30080), sucC_3 (GSVR_41980).
8. Succinate <=> Fumarate. Quinone + Succinate <=> Hydroquinone + Fumarate (R02164, EC 1.3.5.1). Catalysed by succinate dehydrogenase flavoprotein subunit: frdA (GSVR_26180); succinate dehydrogenase iron-sulfur subunit: frdB (GSVR_26170); succinate dehydrogenase cytochrome b subunit: frdC (GSVR_26190).
9. Fumarate <=> (S)-Malate. (S)-Malate <=> Fumarate + H2O (R01082, EC 4.2.1.2). Catalysed by fumarate hydratase, class I: fumB (GSVR_14360).
10. (S)-Malate <=> Oxaloacetate. (S)-Malate + NAD+ <=> Oxaloacetate + NADH + H+ (R00342, EC 1.1.1.37). Catalysed by malate dehydrogenase: mdh (GSVR_20100).

[Reaction sequence 3]
1. beta-D-Glucose 6-phosphate <=> D-Glucono-1,5-lactone 6-phosphate. beta-D-Glucose 6-phosphate + NADP+ <=> D-Glucono-1,5-lactone 6-phosphate + NADPH + H+ (R02736, EC 1.1.1.363, 1.1.1.49). Catalysed by glucose-6-phosphate 1-dehydrogenase: zwf (GSVR_33520). Alternatively: beta-D-Glucose 6-phosphate + NAD+ <=> D-Glucono-1,5-lactone 6-phosphate + NADH + H+ (R10907, EC 1.1.1.363). Catalysed by glucose-6-phosphate 1-dehydrogenase: zwf.
2. D-Glucono-1,5-lactone 6-phosphate <=> 6-Phospho-D-gluconate. D-Glucono-1,5-lactone 6-phosphate + H2O <=> 6-Phospho-D-gluconate (R02035, EC 3.1.1.31). Catalysed by 6-phosphogluconolactonase: GSVR_33510.
3. 6-Phospho-D-gluconate <=> D-Ribulose 5-phosphate. 6-Phospho-D-gluconate + NADP+ <=> D-Ribulose 5-phosphate + CO2 + NADPH + H+ (R01528, EC 1.1.1.44). Catalysed by 6-phosphogluconate dehydrogenase: GSVR_33530. Alternatively: 6-Phospho-D-gluconate + NAD+ <=> D-Ribulose 5-phosphate + CO2 + NADH + H+ (R10221, EC 1.1.1.343). Catalysed by 6-phosphogluconate dehydrogenase: GSVR_33530.
4. D-Ribulose 5-phosphate <=> D-Xylulose 5-phosphate (R01529, EC 5.1.3.1). Catalysed by ribulose-phosphate 3-epimerase: rpe (GSVR_06590).
5. From the product of step 3: D-Ribulose 5-phosphate <=> D-Ribose 5-phosphate. D-Ribose 5-phosphate <=> D-Ribulose 5-phosphate (R01056, EC 5.3.1.6). Catalysed by ribose 5-phosphate isomerase B: rpiB (GSVR_22290).
6. D-Ribose 5-phosphate + D-Xylulose 5-phosphate <=> Sedoheptulose 7-phosphate + D-Glyceraldehyde 3-phosphate. Sedoheptulose 7-phosphate + D-Glyceraldehyde 3-phosphate <=> D-Ribose 5-phosphate + D-Xylulose 5-phosphate (R01641, EC 2.2.1.1). Catalysed by transketolase: GSVR_33550, tkt (GSVR_34180).
7. Sedoheptulose 7-phosphate + D-Glyceraldehyde 3-phosphate <=> D-Erythrose 4-phosphate + D-Fructose 6-phosphate (R08575, EC 2.2.1.2). Catalysed by transaldolase: tal (GSVR_00500), GSVR_33540.
8. D-Erythrose 4-phosphate + D-Xylulose 5-phosphate <=> D-Fructose 6-phosphate + D-Glyceraldehyde 3-phosphate. D-Fructose 6-phosphate + D-Glyceraldehyde 3-phosphate <=> D-Erythrose 4-phosphate + D-Xylulose 5-phosphate (R01067, EC 2.2.1.1). Catalysed by transketolase: GSVR_33550, tkt.
9. D-Fructose 6-phosphate <=> alpha-D-Glucose 6-phosphate. alpha-D-Glucose 6-phosphate <=> D-Fructose 6-phosphate (R13199, EC 5.3.1.9). Catalysed by glucose-6-phosphate isomerase: pgi (GSVR_20990).
10. alpha-D-Glucose 6-phosphate <=> beta-D-Glucose 6-phosphate (R02739, EC 5.3.1.9). Catalysed by glucose-6-phosphate isomerase: pgi.

[Reaction sequence 4]
1. Pyruvate <=> (S)-2-Acetolactate. (S)-2-Acetolactate + CO2 <=> 2 Pyruvate (R00226, EC 2.2.1.6). Catalysed by acetolactate synthase I/II/III large subunit: ilvB_1 (GSVR_28020), ilvB_2 (GSVR_42780); acetolactate synthase I/III small subunit: ilvN (GSVR_28010).
2. (S)-2-Acetolactate <=> 3-Hydroxy-3-methyl-2-oxobutanoic acid (R05071, EC 1.1.1.86). Catalysed by ketol-acid reductoisomerase: ilvC (GSVR_28000).
3. 3-Hydroxy-3-methyl-2-oxobutanoic acid => (R)-2,3-Dihydroxy-3-methylbutanoate. (R)-2,3-Dihydroxy-3-methylbutanoate + NADP+ <=> 3-Hydroxy-3-methyl-2-oxobutanoic acid + NADPH + H+ (R04440, EC 1.1.1.86). Catalysed by ketol-acid reductoisomerase: ilvC.
- Alternative to steps 2-3: (S)-2-Acetolactate => (R)-2,3-Dihydroxy-3-methylbutanoate. (R)-2,3-Dihydroxy-3-methylbutanoate + NADP+ <=> (S)-2-Acetolactate + NADPH + H+ (R04439, EC 1.1.1.86). Catalysed by ketol-acid reductoisomerase: ilvC.
4. (R)-2,3-Dihydroxy-3-methylbutanoate <=> 3-Methyl-2-oxobutanoic acid. (R)-2,3-Dihydroxy-3-methylbutanoate <=> 3-Methyl-2-oxobutanoic acid + H2O (R04441, EC 4.2.1.9). Catalysed by dihydroxy-acid dehydratase: ilvD (GSVR_28030).
5. 3-Methyl-2-oxobutanoic acid <=> L-Valine. L-Valine + 2-Oxoglutarate <=> 3-Methyl-2-oxobutanoic acid + L-Glutamate (R01214, EC 2.6.1.42). Catalysed by branched-chain amino acid aminotransferase: ilvE (GSVR_29900).
6. New starting compound: 2-Oxobutanoate <=> (S)-2-Aceto-2-hydroxybutanoate. Pyruvate + 2-Oxobutanoate <=> (S)-2-Aceto-2-hydroxybutanoate + CO2 (R08648, EC 2.2.1.6). Catalysed by acetolactate synthase I/II/III large subunit: ilvB_1, ilvB_2; acetolactate synthase I/III small subunit: ilvN.
7. (S)-2-Aceto-2-hydroxybutanoate <=> (R)-3-Hydroxy-3-methyl-2-oxopentanoate (R05069, EC 1.1.1.86). Catalysed by ketol-acid reductoisomerase: ilvC.
8. (R)-3-Hydroxy-3-methyl-2-oxopentanoate => (R)-2,3-Dihydroxy-3-methylpentanoate. (R)-2,3-Dihydroxy-3-methylpentanoate + NADP+ <=> (R)-3-Hydroxy-3-methyl-2-oxopentanoate + NADPH + H+ (R05068, EC 1.1.1.86). Catalysed by ketol-acid reductoisomerase: ilvC.
9. (R)-2,3-Dihydroxy-3-methylpentanoate <=> (S)-3-Methyl-2-oxopentanoic acid. (R)-2,3-Dihydroxy-3-methylpentanoate <=> (S)-3-Methyl-2-oxopentanoic acid + H2O (R05070, EC 4.2.1.9). Catalysed by dihydroxy-acid dehydratase: ilvD.
10. (S)-3-Methyl-2-oxopentanoic acid <=> L-Isoleucine. L-Isoleucine + 2-Oxoglutarate <=> (S)-3-Methyl-2-oxopentanoic acid + L-Glutamate (R02199, EC 2.6.1.42). Catalysed by branched-chain amino acid aminotransferase: ilvE.

[Reaction sequence 5]
1. Oxaloacetate <=> Phosphoenolpyruvate. GTP + Oxaloacetate <=> GDP + Phosphoenolpyruvate + CO2 (R00431, EC 4.1.1.32). Catalysed by phosphoenolpyruvate carboxykinase (GTP): pckG (GSVR_43920). Alternatively: ITP + Oxaloacetate <=> IDP + Phosphoenolpyruvate + CO2 (R00726, EC 4.1.1.32). Catalysed by phosphoenolpyruvate carboxykinase (GTP): pckG. Alternatively: ATP + Oxaloacetate <=> ADP + Phosphoenolpyruvate + CO2 (R00341, EC 4.1.1.49). Catalysed by phosphoenolpyruvate carboxykinase (ATP): pckA1 (GSVR_43930).
2. Phosphoenolpyruvate <=> 2-Phospho-D-glycerate. 2-Phospho-D-glycerate <=> Phosphoenolpyruvate + H2O (R00658, EC 4.2.1.11). Catalysed by enolase 1/2/3: eno_1 (GSVR_04870), eno_2 (GSVR_21000).
3. 2-Phospho-D-glycerate <=> 3-Phospho-D-glycerate (R01518, EC 5.4.2.12). Catalysed by 2,3-bisphosphoglycerate-independent phosphoglycerate mutase: gpmI (GSVR_44010); 2,3-bisphosphoglycerate-independent phosphoglycerate mutase: apgM (GSVR_14670).
4. 3-Phospho-D-glycerate <=> 3-Phospho-D-glyceroyl phosphate. ATP + 3-Phospho-D-glycerate <=> ADP + 3-Phospho-D-glyceroyl phosphate (R01512, EC 2.7.2.3). Catalysed by phosphoglycerate kinase: pgk (GSVR_18520).
5. 3-Phospho-D-glyceroyl phosphate <=> D-Glyceraldehyde 3-phosphate. D-Glyceraldehyde 3-phosphate + Orthophosphate + NAD+ <=> 3-Phospho-D-glyceroyl phosphate + NADH + H+ (R01061, EC 1.2.1.12). Catalysed by glyceraldehyde 3-phosphate dehydrogenase (phosphorylating): gap (GSVR_12010), GSVR_14140, gapA (GSVR_18510).
6. D-Glyceraldehyde 3-phosphate <=> Glycerone phosphate (R01015, EC 5.3.1.1). Catalysed by triosephosphate isomerase (TIM): tpi (GSVR_18530).
7. Glycerone phosphate + D-Glyceraldehyde 3-phosphate <=> D-Fructose 1,6-bisphosphate. D-Fructose 1,6-bisphosphate <=> Glycerone phosphate + D-Glyceraldehyde 3-phosphate (R01068, EC 4.1.2.13). Catalysed by fructose-bisphosphate aldolase, class II: fbaA (GSVR_05700), fba (GSVR_11970).
8. D-Fructose 1,6-bisphosphate <=> D-Fructose 6-phosphate. D-Fructose 1,6-bisphosphate + H2O <=> D-Fructose 6-phosphate + Orthophosphate (R00762, EC 3.1.3.11). Catalysed by fructose-1,6-bisphosphatase I: fbp (GSVR_21170).

[Reaction sequence 6]
1. alpha-D-Glucose <=> alpha-D-Glucose 6-phosphate. ATP + alpha-D-Glucose <=> ADP + alpha-D-Glucose 6-phosphate (R01786, EC 2.7.1.2). Catalysed by glucokinase: glk (GSVR_12170); glucokinase: GSVR_13330.
2. alpha-D-Glucose 6-phosphate <=> D-Fructose 6-phosphate. Reaction R13199 (pgi), as in step 9 of reaction sequence 3.
3. D-Fructose 6-phosphate <=> D-Fructose 1,6-bisphosphate. ATP + D-Fructose 6-phosphate <=> ADP + D-Fructose 1,6-bisphosphate (R00756, EC 2.7.1.11). Catalysed by 6-phosphofructokinase 1: pfkA_1 (GSVR_11960), pfkA_2 (GSVR_28090); ATP-dependent phosphofructokinase / diphosphate-dependent phosphofructokinase: pfk-1 (GSVR_12990).
4. D-Fructose 1,6-bisphosphate <=> Glycerone phosphate + D-Glyceraldehyde 3-phosphate. Reaction R01068 (fbaA, fba), as in step 7 of reaction sequence 5.
5. Glycerone phosphate <=> D-Glyceraldehyde 3-phosphate. Reaction R01015 (tpi), as in step 6 of reaction sequence 5.
6. D-Glyceraldehyde 3-phosphate <=> 3-Phospho-D-glyceroyl phosphate. Reaction R01061 (gap, GSVR_14140, gapA), as in step 5 of reaction sequence 5.
7. 3-Phospho-D-glyceroyl phosphate <=> 3-Phospho-D-glycerate. Reaction R01512 (pgk), as in step 4 of reaction sequence 5.
8. 3-Phospho-D-glycerate <=> 2-Phospho-D-glycerate. Reaction R01518 (gpmI, apgM), as in step 3 of reaction sequence 5.
9. 2-Phospho-D-glycerate <=> Phosphoenolpyruvate. Reaction R00658 (eno_1, eno_2), as in step 2 of reaction sequence 5.
10. Phosphoenolpyruvate <=> Pyruvate. ATP + Pyruvate <=> ADP + Phosphoenolpyruvate (R00200, EC 2.7.1.40). Catalysed by pyruvate kinase: pyk (GSVR_18140).

[Reaction sequence 7]
1. Cob(II)yrinate a,c diamide <=> Adenosyl cobyrinate a,c diamide. 2 ATP + 2 Cob(II)yrinate a,c diamide + [Reduced NADPH---hemoprotein reductase] <=> 2 Triphosphate + 2 Adenosyl cobyrinate a,c diamide + [Oxidized NADPH---hemoprotein reductase] (R12184, EC 2.5.1.17). Catalysed by cob(I)alamin adenosyltransferase: GSVR_31160, cobA (GSVR_41620).
2. Adenosyl cobyrinate a,c diamide <=> Adenosyl cobyrinate hexaamide. Adenosyl cobyrinate a,c diamide + 4 L-Glutamine + 4 ATP + 4 H2O <=> Adenosyl cobyrinate hexaamide + 4 L-Glutamate + 4 Orthophosphate + 4 ADP (R05225, EC 6.3.5.10). Catalysed by adenosylcobyric acid synthase: cbiH (GSVR_32210).
3. Adenosyl cobyrinate hexaamide <=> Adenosyl cobinamide. ATP + Adenosyl cobyrinate hexaamide + (R)-1-Aminopropan-2-ol <=> ADP + Orthophosphate + Adenosyl cobinamide (R07302, EC 6.3.1.10). Catalysed by adenosylcobinamide-phosphate synthase: cbiB (GSVR_32220).
4. Adenosyl cobinamide <=> Adenosyl cobinamide phosphate. Adenosyl cobinamide + ATP <=> Adenosyl cobinamide phosphate + ADP (R05221, EC 2.7.1.156). Catalysed by adenosylcobinamide kinase / adenosylcobinamide-phosphate guanylyltransferase: cobU (GSVR_35290). Alternatively: Adenosyl cobinamide + GTP <=> Adenosyl cobinamide phosphate + GDP (R06558, EC 2.7.1.156). Catalysed by adenosylcobinamide kinase / adenosylcobinamide-phosphate guanylyltransferase: cobU.
- Alternative to steps 3-4: Adenosyl cobyrinate hexaamide <=> Adenosyl cobinamide phosphate. Adenosyl cobyrinate hexaamide + D-1-Aminopropan-2-ol O-phosphate + ATP <=> Adenosyl cobinamide phosphate + ADP + Orthophosphate (R06529, EC 6.3.1.10). Catalysed by adenosylcobinamide-phosphate synthase: cbiB.
5. Adenosyl cobinamide phosphate <=> Adenosine-GDP-cobinamide. Adenosyl cobinamide phosphate + GTP <=> Adenosine-GDP-cobinamide + Diphosphate (R05222, EC 2.7.7.62). Catalysed by adenosylcobinamide kinase / adenosylcobinamide-phosphate guanylyltransferase: cobU.
6. New starting compound: Dimethylbenzimidazole <=> N1-(5-Phospho-alpha-D-ribosyl)-5,6-dimethylbenzimidazole. Nicotinate D-ribonucleotide + Dimethylbenzimidazole <=> Nicotinate + N1-(5-Phospho-alpha-D-ribosyl)-5,6-dimethylbenzimidazole + H+ (R04148, EC 2.4.2.21). Catalysed by nicotinate-nucleotide--dimethylbenzimidazole phosphoribosyltransferase: cobT (GSVR_35300).
7. N1-(5-Phospho-alpha-D-ribosyl)-5,6-dimethylbenzimidazole <=> alpha-Ribazole. N1-(5-Phospho-alpha-D-ribosyl)-5,6-dimethylbenzimidazole + H2O <=> alpha-Ribazole + Orthophosphate (R04594, EC 3.1.3.73). Catalysed by alpha-ribazole phosphatase: cobC (GSVR_35340).
8. Adenosine-GDP-cobinamide + alpha-Ribazole <=> Cobamide coenzyme. Cobamide coenzyme + GMP <=> Adenosine-GDP-cobinamide + alpha-Ribazole (R05223, EC 2.7.8.26). Catalysed by adenosylcobinamide-GDP ribazoletransferase: cobS (GSVR_35310).

[Reaction sequence 8]
1. Malonyl-[acyl-carrier protein] <=> Malonyl-[acp] methyl ester. S-Adenosyl-L-methionine + Malonyl-[acyl-carrier protein] <=> S-Adenosyl-L-homocysteine + Malonyl-[acp] methyl ester (R09543, EC 2.1.1.197). Catalysed by malonyl-CoA O-methyltransferase: bioC (GSVR_20860).
2. Malonyl-[acp] methyl ester <=> 3-Ketoglutaryl-[acp] methyl ester. Malonyl-[acp] methyl ester + Malonyl-[acyl-carrier protein] <=> 3-Ketoglutaryl-[acp] methyl ester + CO2 + Acyl-carrier protein (R10115, EC 2.3.1.179). Catalysed by 3-oxoacyl-[acyl-carrier-protein] synthase II: fabF-2, fabF-1.
3. 3-Ketoglutaryl-[acp] methyl ester <=> 3-Hydroxyglutaryl-[acp] methyl ester. 3-Ketoglutaryl-[acp] methyl ester + NADPH + H+ <=> 3-Hydroxyglutaryl-[acp] methyl ester + NADP+ (R10116, EC 1.1.1.100). Catalysed by 3-oxoacyl-[acyl-carrier protein] reductase: GSVR_20710, fabG-2, fabG-1.
4. 3-Hydroxyglutaryl-[acp] methyl ester <=> Enoylglutaryl-[acp] methyl ester. 3-Hydroxyglutaryl-[acp] methyl ester <=> Enoylglutaryl-[acp] methyl ester + H2O (R10117, EC 4.2.1.59). Catalysed by 3-hydroxyacyl-[acyl-carrier-protein] dehydratase: fabZ, fabZ-1.
5. Enoylglutaryl-[acp] methyl ester <=> Glutaryl-[acp] methyl ester. Enoylglutaryl-[acp] methyl ester + NADPH + H+ <=> Glutaryl-[acp] methyl ester + NADP+ (R10118, EC 1.3.1.10). Catalysed by enoyl-[acyl-carrier protein] reductase I: fabI.
6. Glutaryl-[acp] methyl ester <=> 3-Ketopimeloyl-[acp] methyl ester. Glutaryl-[acp] methyl ester + Malonyl-[acyl-carrier protein] <=> 3-Ketopimeloyl-[acp] methyl ester + CO2 + Acyl-carrier protein (R10119, EC 2.3.1.179). Catalysed by 3-oxoacyl-[acyl-carrier-protein] synthase II: fabF-2, fabF-1.
7. 3-Ketopimeloyl-[acp] methyl ester <=> 3-Hydroxypimeloyl-[acp] methyl ester. 3-Ketopimeloyl-[acp] methyl ester + NADPH + H+ <=> 3-Hydroxypimeloyl-[acp] methyl ester + NADP+ (R10120, EC 1.1.1.100). Catalysed by 3-oxoacyl-[acyl-carrier protein] reductase: GSVR_20710, fabG-2, fabG-1.
8. 3-Hydroxypimeloyl-[acp] methyl ester <=> Enoylpimeloyl-[acp] methyl ester. 3-Hydroxypimeloyl-[acp] methyl ester <=> Enoylpimeloyl-[acp] methyl ester + H2O (R10121, EC 4.2.1.59). Catalysed by 3-hydroxyacyl-[acyl-carrier-protein] dehydratase: fabZ, fabZ-1.
9. Enoylpimeloyl-[acp] methyl ester <=> Pimeloyl-[acyl-carrier protein] methyl ester. Enoylpimeloyl-[acp] methyl ester + NADPH + H+ <=> Pimeloyl-[acyl-carrier protein] methyl ester + NADP+ (R10122, EC 1.3.1.10). Catalysed by enoyl-[acyl-carrier protein] reductase I: fabI.
10. Pimeloyl-[acyl-carrier protein] methyl ester <=> Pimeloyl-[acyl-carrier protein]. Pimeloyl-[acyl-carrier protein] methyl ester + H2O <=> Pimeloyl-[acyl-carrier protein] + Methanol (R09725, EC 3.1.1.85). Catalysed by pimeloyl-[acyl-carrier protein] methyl ester esterase: bioH (GSVR_20850).

[Reaction sequence 9]
1. L-Aspartate <=> 4-Phospho-L-aspartate. ATP + L-Aspartate <=> ADP + 4-Phospho-L-aspartate (R00480, EC 2.7.2.4). Catalysed by aspartate kinase: GSVR_28220.
2. 4-Phospho-L-aspartate <=> L-Aspartate 4-semialdehyde. L-Aspartate 4-semialdehyde + Orthophosphate + NADP+ <=> 4-Phospho-L-aspartate + NADPH + H+ (R02291, EC 1.2.1.11). Catalysed by aspartate-semialdehyde dehydrogenase: asd (GSVR_42060).
3. L-Aspartate 4-semialdehyde <=> (2S,4S)-4-Hydroxy-2,3,4,5-tetrahydrodipicolinate. L-Aspartate 4-semialdehyde + Pyruvate <=> (2S,4S)-4-Hydroxy-2,3,4,5-tetrahydrodipicolinate + H2O (R10147, EC 4.3.3.7). Catalysed by 4-hydroxy-tetrahydrodipicolinate synthase: dapA (GSVR_37560).
4. (2S,4S)-4-Hydroxy-2,3,4,5-tetrahydrodipicolinate <=> 2,3,4,5-Tetrahydrodipicolinate. 2,3,4,5-Tetrahydrodipicolinate + NAD+ + H2O <=> (2S,4S)-4-Hydroxy-2,3,4,5-tetrahydrodipicolinate + NADH + H+ (R04198, EC 1.17.1.8). Catalysed by 4-hydroxy-tetrahydrodipicolinate reductase: dapB (GSVR_37550). Alternatively: 2,3,4,5-Tetrahydrodipicolinate + NADP+ + H2O <=> (2S,4S)-4-Hydroxy-2,3,4,5-tetrahydrodipicolinate + NADPH + H+ (R04199, EC 1.17.1.8). Catalysed by 4-hydroxy-tetrahydrodipicolinate reductase: dapB.
5. 2,3,4,5-Tetrahydrodipicolinate <=> LL-2,6-Diaminoheptanedioate. LL-2,6-Diaminoheptanedioate + 2-Oxoglutarate <=> 2,3,4,5-Tetrahydrodipicolinate + L-Glutamate + H2O (R07613, EC 2.6.1.83). Catalysed by LL-diaminopimelate aminotransferase: dapL (GSVR_37500).
6. LL-2,6-Diaminoheptanedioate <=> meso-2,6-Diaminoheptanedioate (R02735, EC 5.1.1.7). Catalysed by diaminopimelate epimerase: dapF (GSVR_41520).
7. meso-2,6-Diaminoheptanedioate <=> L-Lysine. meso-2,6-Diaminoheptanedioate <=> L-Lysine + CO2 (R00451, EC 4.1.1.20). Catalysed by diaminopimelate decarboxylase: lysA (GSVR_37290).

[Reaction sequence 10]
1. GTP <=> Formamidopyrimidine nucleoside triphosphate. GTP + H2O <=> Formamidopyrimidine nucleoside triphosphate (R00428, EC 3.5.4.16). Catalysed by GTP cyclohydrolase IB: folE2 (GSVR_06370).
2. Formamidopyrimidine nucleoside triphosphate <=> 2,5-Diaminopyrimidine nucleoside triphosphate. Formamidopyrimidine nucleoside triphosphate + H2O <=> 2,5-Diaminopyrimidine nucleoside triphosphate + Formate (R05046, EC 3.5.4.16). Catalysed by GTP cyclohydrolase IB: folE2.
3. 2,5-Diaminopyrimidine nucleoside triphosphate <=> 2,5-Diamino-6-(5'-triphosphoryl-3',4'-trihydroxy-2'-oxopentyl)-amino-4-oxopyrimidine (R05048, EC 3.5.4.16). Catalysed by GTP cyclohydrolase IB: folE2.
4. 2,5-Diamino-6-(5'-triphosphoryl-3',4'-trihydroxy-2'-oxopentyl)-amino-4-oxopyrimidine <=> 7,8-Dihydroneopterin 3'-triphosphate. 7,8-Dihydroneopterin 3'-triphosphate + H2O <=> 2,5-Diamino-6-(5'-triphosphoryl-3',4'-trihydroxy-2'-oxopentyl)-amino-4-oxopyrimidine (R04639, EC 3.5.4.16). Catalysed by GTP cyclohydrolase IB: folE2.
5. 7,8-Dihydroneopterin 3'-triphosphate <=> 6-Carboxy-5,6,7,8-tetrahydropterin. 7,8-Dihydroneopterin 3'-triphosphate + H2O <=> 6-Carboxy-5,6,7,8-tetrahydropterin + Acetaldehyde + Triphosphate (R09959, EC 4.1.2.50). Catalysed by 6-pyruvoyltetrahydropterin/6-carboxytetrahydropterin synthase: queD (GSVR_23170).
6. 6-Carboxy-5,6,7,8-tetrahydropterin <=> 7-Carboxy-7-carbaguanine. 6-Carboxy-5,6,7,8-tetrahydropterin <=> 7-Carboxy-7-carbaguanine + Ammonia (R10002, EC 4.3.99.3). Catalysed by 7-carboxy-7-deazaguanine synthase: queE (GSVR_23160).
7. 7-Carboxy-7-carbaguanine <=> 7-Cyano-7-carbaguanine. 2 ATP + Ammonia + 7-Carboxy-7-carbaguanine <=> 2 AMP + 2 Diphosphate + 7-Cyano-7-carbaguanine (R09978, EC 6.3.4.20). Catalysed by 7-cyano-7-deazaguanine synthase: queC (GSVR_12530), GSVR_23640, GSVR_23730.
8. 7-Cyano-7-carbaguanine <=> 7-Aminomethyl-7-carbaguanine. 7-Aminomethyl-7-carbaguanine + 2 NADP+ <=> 7-Cyano-7-carbaguanine + 2 NADPH + 2 H+ (R07605, EC 1.7.1.13). Catalysed by 7-cyano-7-deazaguanine reductase: queF (GSVR_05840).

[Reaction sequence 11]
1. Phosphoenolpyruvate + D-Erythrose 4-phosphate <=> 2-Dehydro-3-deoxy-D-arabino-heptonate 7-phosphate. Phosphoenolpyruvate + D-Erythrose 4-phosphate + H2O <=> 2-Dehydro-3-deoxy-D-arabino-heptonate 7-phosphate + Orthophosphate (R01826, EC 2.5.1.54). Catalysed by 3-deoxy-7-phosphoheptulonate synthase: aroF (GSVR_27950); 3-deoxy-7-phosphoheptulonate synthase: aroG-2 (GSVR_29200), aroG-1 (GSVR_34160).
2. 2-Dehydro-3-deoxy-D-arabino-heptonate 7-phosphate <=> 3-Dehydroquinate. 2-Dehydro-3-deoxy-D-arabino-heptonate 7-phosphate <=> 3-Dehydroquinate + Orthophosphate (R03083, EC 4.2.3.4). Catalysed by 3-dehydroquinate synthase: GSVR_25890.
3. 3-Dehydroquinate <=> 3-Dehydroshikimate. 3-Dehydroquinate <=> 3-Dehydroshikimate + H2O (R03084, EC 4.2.1.10). Catalysed by 3-dehydroquinate dehydratase II: aroQ (GSVR_25870).
4. 3-Dehydroshikimate <=> Shikimate. Shikimate + NADP+ <=> 3-Dehydroshikimate + NADPH + H+ (R02413, EC 1.1.1.25). Catalysed by shikimate dehydrogenase: aroE (GSVR_14300).

Name of this pathway: Metabolic pathways - Geobacter sp. SVR
KEGG pathway gev01100
Class: Pathway map
